Cell cycle - Caulobacter - Methylobacterium sp. CLZ
KEGG pathway mecl04112
Organism: Methylobacterium sp. CLZ (Prokaryotes > Bacteria > Alphaproteobacteria > Methylobacterium)
Derived from the reference map by orthology, which does not show that the pathway is active here.
Only part of this genome's gene assignments is listed here.
Class: Cellular Processes > Cell growth and death

## Interactions and regulation (reference wiring, genes placed by orthology)
* Key: -> activation, -| inhibition, => induced expression, =| repressed expression, --- binding, -+- dissociation, ..> indirect effect, -/- lost interaction, ... state change.
* CLZ_03850 [aspartyl protease family protein] -> CLZ_14985 [podJ]
* dnaA => CLZ_23665 [gcrA]; CLZ_14985 [podJ]; CLZ_19430 [dnaB]
* CLZ_23665 [gcrA] => CLZ_14985 [podJ]
* CLZ_23665 [gcrA] =| CLZ_19430 [dnaB]
* CLZ_03035 [divJ] -> CLZ_04160 [divK]; CLZ_04165 [pleD] (phosphorylation)
* CLZ_04160 [divK] -| CLZ_11780 [cckA]
* CLZ_11780 [cckA] -> CLZ_07970 [chpT] (phosphorylation)
* CLZ_07970 [chpT] -| CLZ_15115 [cpdR] (phosphorylation)
* the complex of CLZ_10925 [clpP] + clpX -| CLZ_15115 [cpdR]

## Genes
* CLZ_10935: ATP-dependent Lon protease [K01338; EC 3.4.21.53]
* CLZ_10925: ATP-dependent Clp protease, protease subunit [K01358; EC 3.4.21.92]
* dnaA (CLZ_00005): chromosomal replication initiator protein [K02313]
* CLZ_19430: replicative DNA helicase [K02314; EC 5.6.2.3]
* CLZ_04165: two-component system, cell cycle response regulator [K02488; EC 2.7.7.65]
* murG (CLZ_13435): UDP-N-acetylglucosamine--N-acetylmuramyl-(pentapeptide) pyrophosphoryl-undecaprenol N-acetylglucosamine transferase [K02563; EC 2.4.1.227]
* CLZ_15475: UDP-N-acetylglucosamine--N-acetylmuramyl-(pentapeptide) pyrophosphoryl-undecaprenol N-acetylglucosamine transferase [K02563; EC 2.4.1.227]
* CLZ_11145: Flp family type IVb pilin [K02651]
* ftsZ (CLZ_13475): cell division protein FtsZ [K03531]
* clpX (CLZ_10930): ATP-dependent Clp protease ATP-binding subunit ClpX [K03544]
* CLZ_13430: peptidoglycan glycosyltransferase [K03588; EC 2.4.99.28]
* CLZ_13465: cell division protein FtsQ [K03589]
* ftsA (CLZ_13470): cell division protein FtsA [K03590]
* CLZ_03850: aspartyl protease family protein [K06985]
* CLZ_03035: PAS domain S-box protein [K11357; EC 2.7.13.3]
* CLZ_04160: two-component system, cell cycle response regulator DivK [K11443]
* rseP (CLZ_09315): regulator of sigma E protease [K11749; EC 3.4.24.-]
* CLZ_14985: localization factor PodJL [K13582]
* CLZ_23665: GcrA cell cycle regulator [K13583]
* CLZ_11780: two-component system, cell cycle sensor histidine kinase and response regulator CckA [K13587; EC 2.7.13.3]
* CLZ_07970: histidine phosphotransferase ChpT [K13588]
* CLZ_15115: two-component system, cell cycle response regulator CpdR [K13589]
